YL2 (AGStecher/OMM12-Resource): traumatin and (Z)-3-hexen-1-yl acetate biosynthesis
Organism: Bifidobacterium animalis
4 reactions and 2 genes.

- NADP + Ethanol <=> H+ + NADPH + Acetaldehyde in the cytosol. Ethanol:NADP+ oxidoreductase (EC 1.1.1.2), no gene assigned.
- NADP + Glycerol <=> H+ + NADPH + D-Glyceraldehyde in the cytosol. Glycerol:NADP+ oxidoreductase (EC 1.1.1.2), encoded by QQQ89607_1 or QQQ90282_1.
- NADP + Tryptophol <=> H+ + NADPH + Indoleacetaldehyde in the cytosol. indole-3-ethanol:NADP+ oxidoreductase (EC 1.1.1.2), no gene assigned.
- NADP + 6-Hydroxyhexanoate <=> H+ + NADPH + 6-Oxohexanoate in the cytosol. 6-Hydroxyhexanoate:NADP+ oxidoreductase (EC 1.1.1.2), no gene assigned.